Peroxisome - Elizabethkingia anophelis FMS-007
KEGG pathway emn04146
Organism: Elizabethkingia anophelis FMS-007 (Prokaryotes > Bacteria > Bacteroidota > Elizabethkingia)
The steps and any description are KEGG's general ones. This genome's genes are matched to them by orthology.
Class: Cellular Processes > Transport and catabolism

Genes:
M876_09215: AMP-dependent synthetase [K01897; EC 6.2.1.3]
M876_12895: AMP-dependent synthetase [K01897; EC 6.2.1.3]
M876_07165: mevalonate kinase [K00869; EC 2.7.1.36]
M876_10345: isocitrate dehydrogenase [K00031; EC 1.1.1.42]
M876_17995: hydroxymethylglutaryl-CoA lyase [K01640; EC 4.1.3.4]
M876_16015: catalase [K03781; EC 1.11.1.6]
M876_17345: superoxide dismutase [K04565; EC 1.15.1.1]
M876_05875: superoxide dismutase [K04564; EC 1.15.1.1]
M876_08625: superoxide dismutase [K04564; EC 1.15.1.1]
M876_16000: superoxide dismutase [K04564; EC 1.15.1.1]
